pcSecKmarx (edkerk/pcSecYeastSpecies): Transport (part 5 of 103)
Organism: an organism or community that the file does not name
21455 reactions and 269 genes.
The model file names no subsystems; reactions are grouped by the subsystem or pathway that their identifiers have in BiGG, VMH, KEGG or MetaCyc, so a group may be only a fragment of its pathway.

reaction | equation | compartment | EC | gene rule | PMID
KLMA_20272_OG_M1_M8_s_COPII_normal_ERGL1A_sec_Sec12p_Sar1p_Sec23p_Sec24p_Erv29p_Bet1p_Bos1p_complex Pre budding complex forming for soluble proteins | H2O[endoplasmic reticulum] + GTP [endoplasmic reticulum] + KLMA_20272_OG_M1_M8 [endoplasmic reticulum] → H+[endoplasmic reticulum] + GDP [endoplasmic reticulum] + phosphate [endoplasmic reticulum] + KLMA_20272_OG_M1_M8_COP_coated [endoplasmic reticulum] | several | - | - | -
KLMA_20272_OG_M1_M8_COPII_common_ERGLA_Sec12p_Sar1p_Sec23p_Sec24p_Erv29p COPII formation | KLMA_20272_OG_M1_M8_COP_coated [endoplasmic reticulum] → KLMA 20272 OG M1 M8 COP coated [cytoplasm] | several | - | - | -
KLMA_20272_OG_M1_M8_COPII_common_ERGLA_Ypt1p_Uso1p_bug1p_Bet3p_Bet5p_Trs20p_Trs23p_Trs31p_Trs33p COPII fusion | H2O [cytoplasm] + GTP [cytoplasm] + KLMA 20272 OG M1 M8 COP coated [cytoplasm] → H+ [cytoplasm] + phosphate [cytoplasm] + GDP [cytoplasm] + KLMA 20272 OG M1 M8[Golgi] [Golgi] | several | - | - | -
KLMA 20272 OG M1 M9 ERAD misfold sec Kar2p complex | 22 H2O[endoplasmic reticulum] + 22 ATP [endoplasmic reticulum] + KLMA_20272_OG_M1_M9 [endoplasmic reticulum] → 22 H+[endoplasmic reticulum] + 22 phosphate [endoplasmic reticulum] + 22 ADP [endoplasmic reticulum] + KLMA_20272_OG_M1_M9_misf [endoplasmic reticulum] | several | - | - | -
KLMA_20284_ERNG_NG_OSTC_complex ER N-glycosylation | Glucose(3)Mannose(9)GlucoseNAc(2)-PP-dolichol [endoplasmic reticulum] + KLMA_20284 [endoplasmic reticulum] → dolichyl phosphate[endoplasmic reticulum] + KLMA_20284_G3M9 [endoplasmic reticulum] | several | - | - | -
KLMA_20284_ERNG_FLI_NG_Cwh41p_complex ER Glycan trimming I | H2O[endoplasmic reticulum] + KLMA_20284_G3M9 [endoplasmic reticulum] → D-glucose[endoplasmic reticulum] + KLMA_20284_G2M9 [endoplasmic reticulum] | several | - | - | -
KLMA_20284_ERNG_FLII_NG_Rot2p_complex ER Glycan trimming II | H2O[endoplasmic reticulum] + KLMA_20284_G2M9 [endoplasmic reticulum] → D-glucose[endoplasmic reticulum] + KLMA_20284_G1M9 [endoplasmic reticulum] | several | - | - | -
KLMA_20284_ERNG_FLIII_NG_Rot2p_complex ER Glycan trimming III | H2O[endoplasmic reticulum] + KLMA_20284_G1M9 [endoplasmic reticulum] → D-glucose[endoplasmic reticulum] + KLMA_20284_M9 [endoplasmic reticulum] | several | - | - | -
KLMA_20284_ERNG_FLIV_NG_Mns1p_complex ER demanosylation I | H2O[endoplasmic reticulum] + KLMA_20284_M9 [endoplasmic reticulum] → D-mannose [endoplasmic reticulum] + KLMA_20284_M8 [endoplasmic reticulum] | several | - | - | -
KLMA_20284_M8_COPII_TransM_ERGL1B_sec_Sec12p_Sar1p_Sec23p_Sec24p_Bet1p_Bos1p_complex Pre budding complex forming for soluble proteins | H2O[endoplasmic reticulum] + GTP [endoplasmic reticulum] + KLMA_20284_M8 [endoplasmic reticulum] → H+[endoplasmic reticulum] + GDP [endoplasmic reticulum] + phosphate [endoplasmic reticulum] + KLMA_20284_M8_COP_coated [endoplasmic reticulum] | several | - | - | -
KLMA_20284_M8_COPII_common_ERGLA_Sec12p_Sar1p_Sec23p_Sec24p_Erv29p COPII formation | KLMA_20284_M8_COP_coated [endoplasmic reticulum] → KLMA 20284 M8 COP coated [cytoplasm] | several | - | - | -
KLMA_20284_M8_COPII_common_ERGLA_Ypt1p_Uso1p_bug1p_Bet3p_Bet5p_Trs20p_Trs23p_Trs31p_Trs33p COPII fusion | H2O [cytoplasm] + GTP [cytoplasm] + KLMA 20284 M8 COP coated [cytoplasm] → H+ [cytoplasm] + phosphate [cytoplasm] + GDP [cytoplasm] + KLMA 20284 M8[Golgi] [Golgi] | several | - | - | -
KLMA 20284 M9 ERAD misfold sec Kar2p complex | 14 H2O[endoplasmic reticulum] + 14 ATP [endoplasmic reticulum] + KLMA_20284_M9 [endoplasmic reticulum] → 14 H+[endoplasmic reticulum] + 14 phosphate [endoplasmic reticulum] + 14 ADP [endoplasmic reticulum] + KLMA_20284_M9_misf [endoplasmic reticulum] | several | - | - | -
KLMA_20319_ERNG_NG_OSTC_complex ER N-glycosylation | Glucose(3)Mannose(9)GlucoseNAc(2)-PP-dolichol [endoplasmic reticulum] + KLMA_20319 [endoplasmic reticulum] → dolichyl phosphate[endoplasmic reticulum] + KLMA_20319_G3M9 [endoplasmic reticulum] | several | - | - | -
KLMA_20319_ERNG_FLI_NG_Cwh41p_complex ER Glycan trimming I | H2O[endoplasmic reticulum] + KLMA_20319_G3M9 [endoplasmic reticulum] → D-glucose[endoplasmic reticulum] + KLMA_20319_G2M9 [endoplasmic reticulum] | several | - | - | -
KLMA_20319_ERNG_FLII_NG_Rot2p_complex ER Glycan trimming II | H2O[endoplasmic reticulum] + KLMA_20319_G2M9 [endoplasmic reticulum] → D-glucose[endoplasmic reticulum] + KLMA_20319_G1M9 [endoplasmic reticulum] | several | - | - | -
KLMA_20319_ERNG_FLIII_NG_Rot2p_complex ER Glycan trimming III | H2O[endoplasmic reticulum] + KLMA_20319_G1M9 [endoplasmic reticulum] → D-glucose[endoplasmic reticulum] + KLMA_20319_M9 [endoplasmic reticulum] | several | - | - | -
KLMA_20319_ERNG_FLIV_NG_Mns1p_complex ER demanosylation I | H2O[endoplasmic reticulum] + KLMA_20319_M9 [endoplasmic reticulum] → D-mannose [endoplasmic reticulum] + KLMA_20319_M8 [endoplasmic reticulum] | several | - | - | -
KLMA_20319_M8_COPII_TransM_ERGL1B_sec_Sec12p_Sar1p_Sec23p_Sec24p_Bet1p_Bos1p_complex Pre budding complex forming for soluble proteins | H2O[endoplasmic reticulum] + GTP [endoplasmic reticulum] + KLMA_20319_M8 [endoplasmic reticulum] → H+[endoplasmic reticulum] + GDP [endoplasmic reticulum] + phosphate [endoplasmic reticulum] + KLMA_20319_M8_COP_coated [endoplasmic reticulum] | several | - | - | -
KLMA_20319_M8_COPII_common_ERGLA_Sec12p_Sar1p_Sec23p_Sec24p_Erv29p COPII formation | KLMA_20319_M8_COP_coated [endoplasmic reticulum] → KLMA 20319 M8 COP coated [cytoplasm] | several | - | - | -
KLMA_20319_M8_COPII_common_ERGLA_Ypt1p_Uso1p_bug1p_Bet3p_Bet5p_Trs20p_Trs23p_Trs31p_Trs33p COPII fusion | H2O [cytoplasm] + GTP [cytoplasm] + KLMA 20319 M8 COP coated [cytoplasm] → H+ [cytoplasm] + phosphate [cytoplasm] + GDP [cytoplasm] + KLMA 20319 M8[Golgi] [Golgi] | several | - | - | -
KLMA 20319 M9 ERAD misfold sec Kar2p complex | 7 H2O[endoplasmic reticulum] + 7 ATP [endoplasmic reticulum] + KLMA_20319_M9 [endoplasmic reticulum] → 7 H+[endoplasmic reticulum] + 7 phosphate [endoplasmic reticulum] + 7 ADP [endoplasmic reticulum] + KLMA_20319_M9_misf [endoplasmic reticulum] | several | - | - | -
KLMA_20366_ERNG_NG_OSTC_complex ER N-glycosylation | 2 Glucose(3)Mannose(9)GlucoseNAc(2)-PP-dolichol [endoplasmic reticulum] + KLMA_20366 [endoplasmic reticulum] → 2 dolichyl phosphate[endoplasmic reticulum] + KLMA_20366_G3M9 [endoplasmic reticulum] | several | - | - | -
KLMA_20366_ERNG_FLI_NG_Cwh41p_complex ER Glycan trimming I | 2 H2O[endoplasmic reticulum] + KLMA_20366_G3M9 [endoplasmic reticulum] → 2 D-glucose[endoplasmic reticulum] + KLMA_20366_G2M9 [endoplasmic reticulum] | several | - | - | -
KLMA_20366_ERNG_FLII_NG_Rot2p_complex ER Glycan trimming II | 2 H2O[endoplasmic reticulum] + KLMA_20366_G2M9 [endoplasmic reticulum] → 2 D-glucose[endoplasmic reticulum] + KLMA_20366_G1M9 [endoplasmic reticulum] | several | - | - | -
KLMA_20366_ERNG_FLIII_NG_Rot2p_complex ER Glycan trimming III | 2 H2O[endoplasmic reticulum] + KLMA_20366_G1M9 [endoplasmic reticulum] → 2 D-glucose[endoplasmic reticulum] + KLMA_20366_M9 [endoplasmic reticulum] | several | - | - | -
KLMA_20366_ERNG_FLIV_NG_Mns1p_complex ER demanosylation I | 2 H2O[endoplasmic reticulum] + KLMA_20366_M9 [endoplasmic reticulum] → 2 D-mannose [endoplasmic reticulum] + KLMA_20366_M8 [endoplasmic reticulum] | several | - | - | -
KLMA_20366_M8_COPII_TransM_ERGL1B_sec_Sec12p_Sar1p_Sec23p_Sec24p_Bet1p_Bos1p_complex Pre budding complex forming for soluble proteins | H2O[endoplasmic reticulum] + GTP [endoplasmic reticulum] + KLMA_20366_M8 [endoplasmic reticulum] → H+[endoplasmic reticulum] + GDP [endoplasmic reticulum] + phosphate [endoplasmic reticulum] + KLMA_20366_M8_COP_coated [endoplasmic reticulum] | several | - | - | -
KLMA_20366_M8_COPII_common_ERGLA_Sec12p_Sar1p_Sec23p_Sec24p_Erv29p COPII formation | KLMA_20366_M8_COP_coated [endoplasmic reticulum] → KLMA 20366 M8 COP coated [cytoplasm] | several | - | - | -
KLMA_20366_M8_COPII_common_ERGLA_Ypt1p_Uso1p_bug1p_Bet3p_Bet5p_Trs20p_Trs23p_Trs31p_Trs33p COPII fusion | H2O [cytoplasm] + GTP [cytoplasm] + KLMA 20366 M8 COP coated [cytoplasm] → H+ [cytoplasm] + phosphate [cytoplasm] + GDP [cytoplasm] + KLMA 20366 M8[Golgi] [Golgi] | several | - | - | -
KLMA 20366 M9 ERAD misfold sec Kar2p complex | 13 H2O[endoplasmic reticulum] + 13 ATP [endoplasmic reticulum] + KLMA_20366_M9 [endoplasmic reticulum] → 13 H+[endoplasmic reticulum] + 13 phosphate [endoplasmic reticulum] + 13 ADP [endoplasmic reticulum] + KLMA_20366_M9_misf [endoplasmic reticulum] | several | - | - | -
KLMA_20402_ERNG_NG_OSTC_complex ER N-glycosylation | Glucose(3)Mannose(9)GlucoseNAc(2)-PP-dolichol [endoplasmic reticulum] + KLMA_20402 [endoplasmic reticulum] → dolichyl phosphate[endoplasmic reticulum] + KLMA_20402_G3M9 [endoplasmic reticulum] | several | - | - | -
KLMA_20402_ERNG_FLI_NG_Cwh41p_complex ER Glycan trimming I | H2O[endoplasmic reticulum] + KLMA_20402_G3M9 [endoplasmic reticulum] → D-glucose[endoplasmic reticulum] + KLMA_20402_G2M9 [endoplasmic reticulum] | several | - | - | -
KLMA_20402_ERNG_FLII_NG_Rot2p_complex ER Glycan trimming II | H2O[endoplasmic reticulum] + KLMA_20402_G2M9 [endoplasmic reticulum] → D-glucose[endoplasmic reticulum] + KLMA_20402_G1M9 [endoplasmic reticulum] | several | - | - | -
KLMA_20402_ERNG_FLIII_NG_Rot2p_complex ER Glycan trimming III | H2O[endoplasmic reticulum] + KLMA_20402_G1M9 [endoplasmic reticulum] → D-glucose[endoplasmic reticulum] + KLMA_20402_M9 [endoplasmic reticulum] | several | - | - | -
KLMA_20402_ERNG_FLIV_NG_Mns1p_complex ER demanosylation I | H2O[endoplasmic reticulum] + KLMA_20402_M9 [endoplasmic reticulum] → D-mannose [endoplasmic reticulum] + KLMA_20402_M8 [endoplasmic reticulum] | several | - | - | -
KLMA_20402_M8_COPII_TransM_ERGL1B_sec_Sec12p_Sar1p_Sec23p_Sec24p_Bet1p_Bos1p_complex Pre budding complex forming for soluble proteins | H2O[endoplasmic reticulum] + GTP [endoplasmic reticulum] + KLMA_20402_M8 [endoplasmic reticulum] → H+[endoplasmic reticulum] + GDP [endoplasmic reticulum] + phosphate [endoplasmic reticulum] + KLMA_20402_M8_COP_coated [endoplasmic reticulum] | several | - | - | -
KLMA_20402_M8_COPII_common_ERGLA_Sec12p_Sar1p_Sec23p_Sec24p_Erv29p COPII formation | KLMA_20402_M8_COP_coated [endoplasmic reticulum] → KLMA 20402 M8 COP coated [cytoplasm] | several | - | - | -
KLMA_20402_M8_COPII_common_ERGLA_Ypt1p_Uso1p_bug1p_Bet3p_Bet5p_Trs20p_Trs23p_Trs31p_Trs33p COPII fusion | H2O [cytoplasm] + GTP [cytoplasm] + KLMA 20402 M8 COP coated [cytoplasm] → H+ [cytoplasm] + phosphate [cytoplasm] + GDP [cytoplasm] + KLMA 20402 M8[Golgi] [Golgi] | several | - | - | -
KLMA 20402 M9 ERAD misfold sec Kar2p complex | 13 H2O[endoplasmic reticulum] + 13 ATP [endoplasmic reticulum] + KLMA_20402_M9 [endoplasmic reticulum] → 13 H+[endoplasmic reticulum] + 13 phosphate [endoplasmic reticulum] + 13 ADP [endoplasmic reticulum] + KLMA_20402_M9_misf [endoplasmic reticulum] | several | - | - | -
KLMA_20405_ERNG_NG_OSTC_complex ER N-glycosylation | 2 Glucose(3)Mannose(9)GlucoseNAc(2)-PP-dolichol [endoplasmic reticulum] + KLMA_20405 [endoplasmic reticulum] → 2 dolichyl phosphate[endoplasmic reticulum] + KLMA_20405_G3M9 [endoplasmic reticulum] | several | - | - | -
KLMA_20405_ERNG_FLI_NG_Cwh41p_complex ER Glycan trimming I | 2 H2O[endoplasmic reticulum] + KLMA_20405_G3M9 [endoplasmic reticulum] → 2 D-glucose[endoplasmic reticulum] + KLMA_20405_G2M9 [endoplasmic reticulum] | several | - | - | -
KLMA_20405_ERNG_FLII_NG_Rot2p_complex ER Glycan trimming II | 2 H2O[endoplasmic reticulum] + KLMA_20405_G2M9 [endoplasmic reticulum] → 2 D-glucose[endoplasmic reticulum] + KLMA_20405_G1M9 [endoplasmic reticulum] | several | - | - | -
KLMA_20405_ERNG_FLIII_NG_Rot2p_complex ER Glycan trimming III | 2 H2O[endoplasmic reticulum] + KLMA_20405_G1M9 [endoplasmic reticulum] → 2 D-glucose[endoplasmic reticulum] + KLMA_20405_M9 [endoplasmic reticulum] | several | - | - | -
KLMA_20405_ERNG_FLIV_NG_Mns1p_complex ER demanosylation I | 2 H2O[endoplasmic reticulum] + KLMA_20405_M9 [endoplasmic reticulum] → 2 D-mannose [endoplasmic reticulum] + KLMA_20405_M8 [endoplasmic reticulum] | several | - | - | -
KLMA_20405_M8_COPII_TransM_ERGL1B_sec_Sec12p_Sar1p_Sec23p_Sec24p_Bet1p_Bos1p_complex Pre budding complex forming for soluble proteins | H2O[endoplasmic reticulum] + GTP [endoplasmic reticulum] + KLMA_20405_M8 [endoplasmic reticulum] → H+[endoplasmic reticulum] + GDP [endoplasmic reticulum] + phosphate [endoplasmic reticulum] + KLMA_20405_M8_COP_coated [endoplasmic reticulum] | several | - | - | -
KLMA_20405_M8_COPII_common_ERGLA_Sec12p_Sar1p_Sec23p_Sec24p_Erv29p COPII formation | KLMA_20405_M8_COP_coated [endoplasmic reticulum] → KLMA 20405 M8 COP coated [cytoplasm] | several | - | - | -
KLMA_20405_M8_COPII_common_ERGLA_Ypt1p_Uso1p_bug1p_Bet3p_Bet5p_Trs20p_Trs23p_Trs31p_Trs33p COPII fusion | H2O [cytoplasm] + GTP [cytoplasm] + KLMA 20405 M8 COP coated [cytoplasm] → H+ [cytoplasm] + phosphate [cytoplasm] + GDP [cytoplasm] + KLMA 20405 M8[Golgi] [Golgi] | several | - | - | -
KLMA 20405 M9 ERAD misfold sec Kar2p complex | 11 H2O[endoplasmic reticulum] + 11 ATP [endoplasmic reticulum] + KLMA_20405_M9 [endoplasmic reticulum] → 11 H+[endoplasmic reticulum] + 11 phosphate [endoplasmic reticulum] + 11 ADP [endoplasmic reticulum] + KLMA_20405_M9_misf [endoplasmic reticulum] | several | - | - | -
KLMA_20423_ERNG_NG_OSTC_complex ER N-glycosylation | Glucose(3)Mannose(9)GlucoseNAc(2)-PP-dolichol [endoplasmic reticulum] + KLMA_20423 [endoplasmic reticulum] → dolichyl phosphate[endoplasmic reticulum] + KLMA_20423_G3M9 [endoplasmic reticulum] | several | - | - | -
KLMA_20423_ERNG_FLI_NG_Cwh41p_complex ER Glycan trimming I | H2O[endoplasmic reticulum] + KLMA_20423_G3M9 [endoplasmic reticulum] → D-glucose[endoplasmic reticulum] + KLMA_20423_G2M9 [endoplasmic reticulum] | several | - | - | -
KLMA_20423_ERNG_FLII_NG_Rot2p_complex ER Glycan trimming II | H2O[endoplasmic reticulum] + KLMA_20423_G2M9 [endoplasmic reticulum] → D-glucose[endoplasmic reticulum] + KLMA_20423_G1M9 [endoplasmic reticulum] | several | - | - | -
KLMA_20423_ERNG_FLIII_NG_Rot2p_complex ER Glycan trimming III | H2O[endoplasmic reticulum] + KLMA_20423_G1M9 [endoplasmic reticulum] → D-glucose[endoplasmic reticulum] + KLMA_20423_M9 [endoplasmic reticulum] | several | - | - | -
KLMA_20423_ERNG_FLIV_NG_Mns1p_complex ER demanosylation I | H2O[endoplasmic reticulum] + KLMA_20423_M9 [endoplasmic reticulum] → D-mannose [endoplasmic reticulum] + KLMA_20423_M8 [endoplasmic reticulum] | several | - | - | -
KLMA_20423_M8_COPII_TransM_ERGL1B_sec_Sec12p_Sar1p_Sec23p_Sec24p_Bet1p_Bos1p_complex Pre budding complex forming for soluble proteins | H2O[endoplasmic reticulum] + GTP [endoplasmic reticulum] + KLMA_20423_M8 [endoplasmic reticulum] → H+[endoplasmic reticulum] + GDP [endoplasmic reticulum] + phosphate [endoplasmic reticulum] + KLMA_20423_M8_COP_coated [endoplasmic reticulum] | several | - | - | -
KLMA_20423_M8_COPII_common_ERGLA_Sec12p_Sar1p_Sec23p_Sec24p_Erv29p COPII formation | KLMA_20423_M8_COP_coated [endoplasmic reticulum] → KLMA 20423 M8 COP coated [cytoplasm] | several | - | - | -
KLMA_20423_M8_COPII_common_ERGLA_Ypt1p_Uso1p_bug1p_Bet3p_Bet5p_Trs20p_Trs23p_Trs31p_Trs33p COPII fusion | H2O [cytoplasm] + GTP [cytoplasm] + KLMA 20423 M8 COP coated [cytoplasm] → H+ [cytoplasm] + phosphate [cytoplasm] + GDP [cytoplasm] + KLMA 20423 M8[Golgi] [Golgi] | several | - | - | -
KLMA 20423 M9 ERAD misfold sec Kar2p complex | 12 H2O[endoplasmic reticulum] + 12 ATP [endoplasmic reticulum] + KLMA_20423_M9 [endoplasmic reticulum] → 12 H+[endoplasmic reticulum] + 12 phosphate [endoplasmic reticulum] + 12 ADP [endoplasmic reticulum] + KLMA_20423_M9_misf [endoplasmic reticulum] | several | - | - | -
KLMA_20468_OG_M1_ERNG_NG_OSTC_complex ER N-glycosylation | 3 Glucose(3)Mannose(9)GlucoseNAc(2)-PP-dolichol [endoplasmic reticulum] + KLMA_20468_OG_M1 [endoplasmic reticulum] → 3 dolichyl phosphate[endoplasmic reticulum] + KLMA_20468_OG_M1_G3M9 [endoplasmic reticulum] | several | - | - | -
KLMA_20468_OG_M1_ERNG_FLI_NG_Cwh41p_complex ER Glycan trimming I | 3 H2O[endoplasmic reticulum] + KLMA_20468_OG_M1_G3M9 [endoplasmic reticulum] → 3 D-glucose[endoplasmic reticulum] + KLMA_20468_OG_M1_G2M9 [endoplasmic reticulum] | several | - | - | -
KLMA_20468_OG_M1_ERNG_FLII_NG_Rot2p_complex ER Glycan trimming II | 3 H2O[endoplasmic reticulum] + KLMA_20468_OG_M1_G2M9 [endoplasmic reticulum] → 3 D-glucose[endoplasmic reticulum] + KLMA_20468_OG_M1_G1M9 [endoplasmic reticulum] | several | - | - | -
KLMA_20468_OG_M1_ERNG_FLIII_NG_Rot2p_complex ER Glycan trimming III | 3 H2O[endoplasmic reticulum] + KLMA_20468_OG_M1_G1M9 [endoplasmic reticulum] → 3 D-glucose[endoplasmic reticulum] + KLMA_20468_OG_M1_M9 [endoplasmic reticulum] | several | - | - | -
KLMA_20468_OG_M1_ERNG_FLIV_NG_Mns1p_complex ER demanosylation I | 3 H2O[endoplasmic reticulum] + KLMA_20468_OG_M1_M9 [endoplasmic reticulum] → 3 D-mannose [endoplasmic reticulum] + KLMA_20468_OG_M1_M8 [endoplasmic reticulum] | several | - | - | -
KLMA_20468_OG_M1_M8_s_COPII_normal_ERGL1A_sec_Sec12p_Sar1p_Sec23p_Sec24p_Erv29p_Bet1p_Bos1p_complex Pre budding complex forming for soluble proteins | H2O[endoplasmic reticulum] + GTP [endoplasmic reticulum] + KLMA_20468_OG_M1_M8 [endoplasmic reticulum] → H+[endoplasmic reticulum] + GDP [endoplasmic reticulum] + phosphate [endoplasmic reticulum] + KLMA_20468_OG_M1_M8_COP_coated [endoplasmic reticulum] | several | - | - | -
KLMA_20468_OG_M1_M8_COPII_common_ERGLA_Sec12p_Sar1p_Sec23p_Sec24p_Erv29p COPII formation | KLMA_20468_OG_M1_M8_COP_coated [endoplasmic reticulum] → KLMA 20468 OG M1 M8 COP coated [cytoplasm] | several | - | - | -
KLMA_20468_OG_M1_M8_COPII_common_ERGLA_Ypt1p_Uso1p_bug1p_Bet3p_Bet5p_Trs20p_Trs23p_Trs31p_Trs33p COPII fusion | H2O [cytoplasm] + GTP [cytoplasm] + KLMA 20468 OG M1 M8 COP coated [cytoplasm] → H+ [cytoplasm] + phosphate [cytoplasm] + GDP [cytoplasm] + KLMA 20468 OG M1 M8[Golgi] [Golgi] | several | - | - | -
KLMA 20468 OG M1 M9 ERAD misfold sec Kar2p complex | 7 H2O[endoplasmic reticulum] + 7 ATP [endoplasmic reticulum] + KLMA_20468_OG_M1_M9 [endoplasmic reticulum] → 7 H+[endoplasmic reticulum] + 7 phosphate [endoplasmic reticulum] + 7 ADP [endoplasmic reticulum] + KLMA_20468_OG_M1_M9_misf [endoplasmic reticulum] | several | - | - | -
KLMA_20471_OG_M1_ERNG_NG_OSTC_complex ER N-glycosylation | 7 Glucose(3)Mannose(9)GlucoseNAc(2)-PP-dolichol [endoplasmic reticulum] + KLMA_20471_OG_M1 [endoplasmic reticulum] → 7 dolichyl phosphate[endoplasmic reticulum] + KLMA_20471_OG_M1_G3M9 [endoplasmic reticulum] | several | - | - | -
KLMA_20471_OG_M1_ERNG_FLI_NG_Cwh41p_complex ER Glycan trimming I | 7 H2O[endoplasmic reticulum] + KLMA_20471_OG_M1_G3M9 [endoplasmic reticulum] → 7 D-glucose[endoplasmic reticulum] + KLMA_20471_OG_M1_G2M9 [endoplasmic reticulum] | several | - | - | -
KLMA_20471_OG_M1_ERNG_FLII_NG_Rot2p_complex ER Glycan trimming II | 7 H2O[endoplasmic reticulum] + KLMA_20471_OG_M1_G2M9 [endoplasmic reticulum] → 7 D-glucose[endoplasmic reticulum] + KLMA_20471_OG_M1_G1M9 [endoplasmic reticulum] | several | - | - | -
KLMA_20471_OG_M1_ERNG_FLIII_NG_Rot2p_complex ER Glycan trimming III | 7 H2O[endoplasmic reticulum] + KLMA_20471_OG_M1_G1M9 [endoplasmic reticulum] → 7 D-glucose[endoplasmic reticulum] + KLMA_20471_OG_M1_M9 [endoplasmic reticulum] | several | - | - | -
KLMA_20471_OG_M1_ERNG_FLIV_NG_Mns1p_complex ER demanosylation I | 7 H2O[endoplasmic reticulum] + KLMA_20471_OG_M1_M9 [endoplasmic reticulum] → 7 D-mannose [endoplasmic reticulum] + KLMA_20471_OG_M1_M8 [endoplasmic reticulum] | several | - | - | -
KLMA_20471_OG_M1_M8_COPII_TransM_ERGL1B_sec_Sec12p_Sar1p_Sec23p_Sec24p_Bet1p_Bos1p_complex Pre budding complex forming for soluble proteins | H2O[endoplasmic reticulum] + GTP [endoplasmic reticulum] + KLMA_20471_OG_M1_M8 [endoplasmic reticulum] → H+[endoplasmic reticulum] + GDP [endoplasmic reticulum] + phosphate [endoplasmic reticulum] + KLMA_20471_OG_M1_M8_COP_coated [endoplasmic reticulum] | several | - | - | -
KLMA_20471_OG_M1_M8_COPII_common_ERGLA_Sec12p_Sar1p_Sec23p_Sec24p_Erv29p COPII formation | KLMA_20471_OG_M1_M8_COP_coated [endoplasmic reticulum] → KLMA 20471 OG M1 M8 COP coated [cytoplasm] | several | - | - | -
KLMA_20471_OG_M1_M8_COPII_common_ERGLA_Ypt1p_Uso1p_bug1p_Bet3p_Bet5p_Trs20p_Trs23p_Trs31p_Trs33p COPII fusion | H2O [cytoplasm] + GTP [cytoplasm] + KLMA 20471 OG M1 M8 COP coated [cytoplasm] → H+ [cytoplasm] + phosphate [cytoplasm] + GDP [cytoplasm] + KLMA 20471 OG M1 M8[Golgi] [Golgi] | several | - | - | -
KLMA 20471 OG M1 M9 ERAD misfold sec Kar2p complex | 26 H2O[endoplasmic reticulum] + 26 ATP [endoplasmic reticulum] + KLMA_20471_OG_M1_M9 [endoplasmic reticulum] → 26 H+[endoplasmic reticulum] + 26 phosphate [endoplasmic reticulum] + 26 ADP [endoplasmic reticulum] + KLMA_20471_OG_M1_M9_misf [endoplasmic reticulum] | several | - | - | -
KLMA_20485_ERNG_NG_OSTC_complex ER N-glycosylation | Glucose(3)Mannose(9)GlucoseNAc(2)-PP-dolichol [endoplasmic reticulum] + KLMA_20485 [endoplasmic reticulum] → dolichyl phosphate[endoplasmic reticulum] + KLMA_20485_G3M9 [endoplasmic reticulum] | several | - | - | -
KLMA_20485_ERNG_FLI_NG_Cwh41p_complex ER Glycan trimming I | H2O[endoplasmic reticulum] + KLMA_20485_G3M9 [endoplasmic reticulum] → D-glucose[endoplasmic reticulum] + KLMA_20485_G2M9 [endoplasmic reticulum] | several | - | - | -
KLMA_20485_ERNG_FLII_NG_Rot2p_complex ER Glycan trimming II | H2O[endoplasmic reticulum] + KLMA_20485_G2M9 [endoplasmic reticulum] → D-glucose[endoplasmic reticulum] + KLMA_20485_G1M9 [endoplasmic reticulum] | several | - | - | -
KLMA_20485_ERNG_FLIII_NG_Rot2p_complex ER Glycan trimming III | H2O[endoplasmic reticulum] + KLMA_20485_G1M9 [endoplasmic reticulum] → D-glucose[endoplasmic reticulum] + KLMA_20485_M9 [endoplasmic reticulum] | several | - | - | -
KLMA_20485_ERNG_FLIV_NG_Mns1p_complex ER demanosylation I | H2O[endoplasmic reticulum] + KLMA_20485_M9 [endoplasmic reticulum] → D-mannose [endoplasmic reticulum] + KLMA_20485_M8 [endoplasmic reticulum] | several | - | - | -
KLMA_20485_M8_s_COPII_normal_ERGL1A_sec_Sec12p_Sar1p_Sec23p_Sec24p_Erv29p_Bet1p_Bos1p_complex Pre budding complex forming for soluble proteins | H2O[endoplasmic reticulum] + GTP [endoplasmic reticulum] + KLMA_20485_M8 [endoplasmic reticulum] → H+[endoplasmic reticulum] + GDP [endoplasmic reticulum] + phosphate [endoplasmic reticulum] + KLMA_20485_M8_COP_coated [endoplasmic reticulum] | several | - | - | -
KLMA_20485_M8_COPII_common_ERGLA_Sec12p_Sar1p_Sec23p_Sec24p_Erv29p COPII formation | KLMA_20485_M8_COP_coated [endoplasmic reticulum] → KLMA 20485 M8 COP coated [cytoplasm] | several | - | - | -
KLMA_20485_M8_COPII_common_ERGLA_Ypt1p_Uso1p_bug1p_Bet3p_Bet5p_Trs20p_Trs23p_Trs31p_Trs33p COPII fusion | H2O [cytoplasm] + GTP [cytoplasm] + KLMA 20485 M8 COP coated [cytoplasm] → H+ [cytoplasm] + phosphate [cytoplasm] + GDP [cytoplasm] + KLMA 20485 M8[Golgi] [Golgi] | several | - | - | -
KLMA 20485 M9 ERAD misfold sec Kar2p complex | 7 H2O[endoplasmic reticulum] + 7 ATP [endoplasmic reticulum] + KLMA_20485_M9 [endoplasmic reticulum] → 7 H+[endoplasmic reticulum] + 7 phosphate [endoplasmic reticulum] + 7 ADP [endoplasmic reticulum] + KLMA_20485_M9_misf [endoplasmic reticulum] | several | - | - | -
KLMA 10216 OG M1 cycle accumulation sec acc kar2p complex | 140 H2O[endoplasmic reticulum] + 140 ATP [endoplasmic reticulum] + KLMA_10216_OG_M1_misf2 [endoplasmic reticulum] → 140 H+[endoplasmic reticulum] + 140 phosphate [endoplasmic reticulum] + 140 ADP [endoplasmic reticulum] + KLMA_10216_OG_M1_misfolding_acc [endoplasmic reticulum] | several | - | - | -
KLMA_10216_OG_M1_s_COPII_normal_ERGL1A_sec_Sec12p_Sar1p_Sec23p_Sec24p_Erv29p_Bet1p_Bos1p_complex Pre budding complex forming for soluble proteins | H2O[endoplasmic reticulum] + GTP [endoplasmic reticulum] + KLMA_10216_OG_M1 [endoplasmic reticulum] → H+[endoplasmic reticulum] + GDP [endoplasmic reticulum] + phosphate [endoplasmic reticulum] + KLMA_10216_OG_M1_COP_coated [endoplasmic reticulum] | several | - | - | -
KLMA_10216_OG_M1_COPII_common_ERGLA_Sec12p_Sar1p_Sec23p_Sec24p_Erv29p COPII formation | KLMA_10216_OG_M1_COP_coated [endoplasmic reticulum] → KLMA 10216 OG M1 COP coated [cytoplasm] | several | - | - | -
KLMA_10216_OG_M1_COPII_common_ERGLA_Ypt1p_Uso1p_bug1p_Bet3p_Bet5p_Trs20p_Trs23p_Trs31p_Trs33p COPII fusion | H2O [cytoplasm] + GTP [cytoplasm] + KLMA 10216 OG M1 COP coated [cytoplasm] → H+ [cytoplasm] + phosphate [cytoplasm] + GDP [cytoplasm] + KLMA 10216 OG M1[Golgi] [Golgi] | several | - | - | -
KLMA_10231_OG_M1_M9_ER demanosylation_s_ERAD3A_sec_Mns1p_complex | 4 H2O[endoplasmic reticulum] + KLMA_10231_OG_M1_M9_misf_G1 [endoplasmic reticulum] → 4 D-mannose [endoplasmic reticulum] + KLMA_10231_OG_M1_M9_misf_G2 [endoplasmic reticulum] | several | - | - | -
KLMA_10231_OG_M1_M9_ERNG_FL_NG_Htm1p_Pdi1P complex ER demanosylation | 4 H2O[endoplasmic reticulum] + KLMA_10231_OG_M1_M9_misf_G2 [endoplasmic reticulum] → 4 D-mannose [endoplasmic reticulum] + KLMA_10231_OG_M1_M9_misf_G3 [endoplasmic reticulum] | several | - | - | -
KLMA 10231 OG M1 M9 cycle accumulation sec acc kar2p complex | 150 H2O[endoplasmic reticulum] + 150 ATP [endoplasmic reticulum] + KLMA_10231_OG_M1_M9_misf2 [endoplasmic reticulum] → 150 H+[endoplasmic reticulum] + 150 phosphate [endoplasmic reticulum] + 150 ADP [endoplasmic reticulum] + KLMA_10231_OG_M1_M9_misfolding_acc [endoplasmic reticulum] | several | - | - | -
KLMA_10234_M9_ER demanosylation_s_ERAD3A_sec_Mns1p_complex | H2O[endoplasmic reticulum] + KLMA_10234_M9_misf_G1 [endoplasmic reticulum] → D-mannose [endoplasmic reticulum] + KLMA_10234_M9_misf_G2 [endoplasmic reticulum] | several | - | - | -
KLMA_10234_M9_ERNG_FL_NG_Htm1p_Pdi1P complex ER demanosylation | H2O[endoplasmic reticulum] + KLMA_10234_M9_misf_G2 [endoplasmic reticulum] → D-mannose [endoplasmic reticulum] + KLMA_10234_M9_misf_G3 [endoplasmic reticulum] | several | - | - | -
KLMA 10234 M9 cycle accumulation sec acc kar2p complex | 110 H2O[endoplasmic reticulum] + 110 ATP [endoplasmic reticulum] + KLMA_10234_M9_misf2 [endoplasmic reticulum] → 110 H+[endoplasmic reticulum] + 110 phosphate [endoplasmic reticulum] + 110 ADP [endoplasmic reticulum] + KLMA_10234_M9_misfolding_acc [endoplasmic reticulum] | several | - | - | -
KLMA 10244 ERAD misfold sec Kar2p complex | 12 H2O[endoplasmic reticulum] + 12 ATP [endoplasmic reticulum] + KLMA_10244 [endoplasmic reticulum] → 12 H+[endoplasmic reticulum] + 12 phosphate [endoplasmic reticulum] + 12 ADP [endoplasmic reticulum] + KLMA_10244_misf [endoplasmic reticulum] | several | - | - | -
KLMA 10244 cycle accumulation sec acc kar2p complex | 120 H2O[endoplasmic reticulum] + 120 ATP [endoplasmic reticulum] + KLMA_10244_misf2 [endoplasmic reticulum] → 120 H+[endoplasmic reticulum] + 120 phosphate [endoplasmic reticulum] + 120 ADP [endoplasmic reticulum] + KLMA_10244_misfolding_acc [endoplasmic reticulum] | several | - | - | -
KLMA_10244_COPII_TransM_ERGL1B_sec_Sec12p_Sar1p_Sec23p_Sec24p_Bet1p_Bos1p_complex Pre budding complex forming for soluble proteins | H2O[endoplasmic reticulum] + GTP [endoplasmic reticulum] + KLMA_10244 [endoplasmic reticulum] → H+[endoplasmic reticulum] + GDP [endoplasmic reticulum] + phosphate [endoplasmic reticulum] + KLMA_10244_COP_coated [endoplasmic reticulum] | several | - | - | -
KLMA_10244_COPII_common_ERGLA_Sec12p_Sar1p_Sec23p_Sec24p_Erv29p COPII formation | KLMA_10244_COP_coated [endoplasmic reticulum] → KLMA 10244 COP coated [cytoplasm] | several | - | - | -
KLMA_10244_COPII_common_ERGLA_Ypt1p_Uso1p_bug1p_Bet3p_Bet5p_Trs20p_Trs23p_Trs31p_Trs33p COPII fusion | H2O [cytoplasm] + GTP [cytoplasm] + KLMA 10244 COP coated [cytoplasm] → H+ [cytoplasm] + phosphate [cytoplasm] + GDP [cytoplasm] + KLMA_10244[Golgi] [Golgi] | several | - | - | -
KLMA_10257_M9_ER demanosylation_s_ERAD3A_sec_Mns1p_complex | 2 H2O[endoplasmic reticulum] + KLMA_10257_M9_misf_G1 [endoplasmic reticulum] → 2 D-mannose [endoplasmic reticulum] + KLMA_10257_M9_misf_G2 [endoplasmic reticulum] | several | - | - | -
KLMA_10257_M9_ERNG_FL_NG_Htm1p_Pdi1P complex ER demanosylation | 2 H2O[endoplasmic reticulum] + KLMA_10257_M9_misf_G2 [endoplasmic reticulum] → 2 D-mannose [endoplasmic reticulum] + KLMA_10257_M9_misf_G3 [endoplasmic reticulum] | several | - | - | -
KLMA 10257 M9 cycle accumulation sec acc kar2p complex | 130 H2O[endoplasmic reticulum] + 130 ATP [endoplasmic reticulum] + KLMA_10257_M9_misf2 [endoplasmic reticulum] → 130 H+[endoplasmic reticulum] + 130 phosphate [endoplasmic reticulum] + 130 ADP [endoplasmic reticulum] + KLMA_10257_M9_misfolding_acc [endoplasmic reticulum] | several | - | - | -
KLMA_10260_GPI_removal of the unsaturated acyl chain at the sn-2 position of diacylglycerol to form lyso-GPI_Per1p | H2O[endoplasmic reticulum] + KLMA_10260_GPI_G2 [endoplasmic reticulum] → oleate [endoplasmic reticulum] + KLMA_10260_GPI_G3 [endoplasmic reticulum] | several | - | - | -
KLMA_10260_GPI_C26 saturated acyl chain is transferred to the sn-2 position_Gup1p | hexacosanoyl-CoA [endoplasmic reticulum] + KLMA_10260_GPI_G3 [endoplasmic reticulum] → H+[endoplasmic reticulum] + coenzyme A[endoplasmic reticulum] + KLMA_10260_GPI_G4 [endoplasmic reticulum] | several | - | - | -
KLMA_10260_GPI_the lipid moiety is further changed to ceramide consisting of PHS with a hydroxy-C26 fatty acid_Cwh43p_Gpi7p_Mcd4p_complex | ceramide-3(C26) [endoplasmic reticulum] + KLMA_10260_GPI_G4 [endoplasmic reticulum] → 1,2-diacyl-sn-glycerol[endoplasmic reticulum] + KLMA_10260_GPI_G5 [endoplasmic reticulum] | several | - | - | -
KLMA_10260_GPI_removes a PEtN on the second mannose_Ted1p | H2O[endoplasmic reticulum] + KLMA_10260_GPI_G5 [endoplasmic reticulum] → O-phosphoethanolamine [endoplasmic reticulum] + KLMA_10260_GPI_G6 [endoplasmic reticulum] | several | - | - | -
O-phosphoethanolamine transporting out er | O-phosphoethanolamine [endoplasmic reticulum] → O-phosphoethanolamine [cytoplasm] | several | - | - | -
DAG(16:0,26:0) transport | 1,2-diacyl-sn-glycerol[endoplasmic reticulum] → 1,2-diacyl-sn-glycerol [lipid particle] | several | - | - | -
transport 1,2-diacyl-sn-glycerol[c]to[er] | 1,2-diacyl-sn-glycerol [cytoplasm] ⇌ 1,2-diacyl-sn-glycerol[endoplasmic reticulum] | several | - | - | -
transport 1,2-diacyl-sn-glycerol[er]to[erm] | 1,2-diacyl-sn-glycerol[endoplasmic reticulum] ⇌ 1,2-diacyl-sn-glycerol [endoplasmic reticulum membrane] | several | - | - | -
KLMA_10260_GPI_G6_M9_ER demanosylation_s_ERAD3A_sec_Mns1p_complex | 14 H2O[endoplasmic reticulum] + KLMA_10260_GPI_G6_M9_misf_G1 [endoplasmic reticulum] → 14 D-mannose [endoplasmic reticulum] + KLMA_10260_GPI_G6_M9_misf_G2 [endoplasmic reticulum] | several | - | - | -
KLMA_10260_GPI_G6_M9_ERNG_FL_NG_Htm1p_Pdi1P complex ER demanosylation | 14 H2O[endoplasmic reticulum] + KLMA_10260_GPI_G6_M9_misf_G2 [endoplasmic reticulum] → 14 D-mannose [endoplasmic reticulum] + KLMA_10260_GPI_G6_M9_misf_G3 [endoplasmic reticulum] | several | - | - | -
KLMA 10260 GPI G6 M9 GPImisfoldII | H2O[endoplasmic reticulum] + KLMA_10260_GPI_G6_M9_misf_G3 [endoplasmic reticulum] → 6-O-2-O-alpha-D-mannosyl-(1-2)-{alpha-D-mannosyl-2-O-((2-aminoethyl)phosphoryl)-(1-2)-alpha-D-mannosyl-(1-6)-2-O-((2-aminoethyl)phosphoryl)-alpha-D-mannosyl-(1-4)-alpha-D-glucosaminyl}-O-inositol-P-ceramide C (C26) [endoplasmic reticulum] + KLMA_10260_GPI_G6_M9_misf_G4 [endoplasmic reticulum] | several | - | - | -
KLMA_10689_GPI_GPI transfer using sugar and lipid dispatched from misfolded GPI protein_GPIR_complex | 6-O-2-O-alpha-D-mannosyl-(1-2)-{alpha-D-mannosyl-2-O-((2-aminoethyl)phosphoryl)-(1-2)-alpha-D-mannosyl-(1-6)-2-O-((2-aminoethyl)phosphoryl)-alpha-D-mannosyl-(1-4)-alpha-D-glucosaminyl}-O-inositol-P-ceramide C (C26) [endoplasmic reticulum] + KLMA_10689 [endoplasmic reticulum] → H2O[endoplasmic reticulum] + KLMA_10689_GPI_G6 [endoplasmic reticulum] | several | - | - | -
KLMA 10260 GPI G6 M9 cycle accumulation sec acc kar2p complex | 160 H2O[endoplasmic reticulum] + 160 ATP [endoplasmic reticulum] + KLMA_10260_GPI_G6_M9_misf2 [endoplasmic reticulum] → 160 H+[endoplasmic reticulum] + 160 phosphate [endoplasmic reticulum] + 160 ADP [endoplasmic reticulum] + KLMA_10260_GPI_G6_M9_misfolding_acc [endoplasmic reticulum] | several | - | - | -
KLMA_10289_OG_M1_M9_ER demanosylation_s_ERAD3A_sec_Mns1p_complex | 6 H2O[endoplasmic reticulum] + KLMA_10289_OG_M1_M9_misf_G1 [endoplasmic reticulum] → 6 D-mannose [endoplasmic reticulum] + KLMA_10289_OG_M1_M9_misf_G2 [endoplasmic reticulum] | several | - | - | -
KLMA_10289_OG_M1_M9_ERNG_FL_NG_Htm1p_Pdi1P complex ER demanosylation | 6 H2O[endoplasmic reticulum] + KLMA_10289_OG_M1_M9_misf_G2 [endoplasmic reticulum] → 6 D-mannose [endoplasmic reticulum] + KLMA_10289_OG_M1_M9_misf_G3 [endoplasmic reticulum] | several | - | - | -
KLMA 10289 OG M1 M9 cycle accumulation sec acc kar2p complex | 130 H2O[endoplasmic reticulum] + 130 ATP [endoplasmic reticulum] + KLMA_10289_OG_M1_M9_misf2 [endoplasmic reticulum] → 130 H+[endoplasmic reticulum] + 130 phosphate [endoplasmic reticulum] + 130 ADP [endoplasmic reticulum] + KLMA_10289_OG_M1_M9_misfolding_acc [endoplasmic reticulum] | several | - | - | -
KLMA_10295_M9_ER demanosylation_s_ERAD3A_sec_Mns1p_complex | 2 H2O[endoplasmic reticulum] + KLMA_10295_M9_misf_G1 [endoplasmic reticulum] → 2 D-mannose [endoplasmic reticulum] + KLMA_10295_M9_misf_G2 [endoplasmic reticulum] | several | - | - | -
KLMA_10295_M9_ERNG_FL_NG_Htm1p_Pdi1P complex ER demanosylation | 2 H2O[endoplasmic reticulum] + KLMA_10295_M9_misf_G2 [endoplasmic reticulum] → 2 D-mannose [endoplasmic reticulum] + KLMA_10295_M9_misf_G3 [endoplasmic reticulum] | several | - | - | -
KLMA 10295 M9 cycle accumulation sec acc kar2p complex | 120 H2O[endoplasmic reticulum] + 120 ATP [endoplasmic reticulum] + KLMA_10295_M9_misf2 [endoplasmic reticulum] → 120 H+[endoplasmic reticulum] + 120 phosphate [endoplasmic reticulum] + 120 ADP [endoplasmic reticulum] + KLMA_10295_M9_misfolding_acc [endoplasmic reticulum] | several | - | - | -
KLMA_10298_OG_M1_M9_ER demanosylation_s_ERAD3A_sec_Mns1p_complex | H2O[endoplasmic reticulum] + KLMA_10298_OG_M1_M9_misf_G1 [endoplasmic reticulum] → D-mannose [endoplasmic reticulum] + KLMA_10298_OG_M1_M9_misf_G2 [endoplasmic reticulum] | several | - | - | -
KLMA_10298_OG_M1_M9_ERNG_FL_NG_Htm1p_Pdi1P complex ER demanosylation | H2O[endoplasmic reticulum] + KLMA_10298_OG_M1_M9_misf_G2 [endoplasmic reticulum] → D-mannose [endoplasmic reticulum] + KLMA_10298_OG_M1_M9_misf_G3 [endoplasmic reticulum] | several | - | - | -
KLMA 10298 OG M1 M9 cycle accumulation sec acc kar2p complex | 130 H2O[endoplasmic reticulum] + 130 ATP [endoplasmic reticulum] + KLMA_10298_OG_M1_M9_misf2 [endoplasmic reticulum] → 130 H+[endoplasmic reticulum] + 130 phosphate [endoplasmic reticulum] + 130 ADP [endoplasmic reticulum] + KLMA_10298_OG_M1_M9_misfolding_acc [endoplasmic reticulum] | several | - | - | -
KLMA_10311_OG_M1_M9_ER demanosylation_s_ERAD3A_sec_Mns1p_complex | H2O[endoplasmic reticulum] + KLMA_10311_OG_M1_M9_misf_G1 [endoplasmic reticulum] → D-mannose [endoplasmic reticulum] + KLMA_10311_OG_M1_M9_misf_G2 [endoplasmic reticulum] | several | - | - | -
KLMA_10311_OG_M1_M9_ERNG_FL_NG_Htm1p_Pdi1P complex ER demanosylation | H2O[endoplasmic reticulum] + KLMA_10311_OG_M1_M9_misf_G2 [endoplasmic reticulum] → D-mannose [endoplasmic reticulum] + KLMA_10311_OG_M1_M9_misf_G3 [endoplasmic reticulum] | several | - | - | -
KLMA 10311 OG M1 M9 cycle accumulation sec acc kar2p complex | 130 H2O[endoplasmic reticulum] + 130 ATP [endoplasmic reticulum] + KLMA_10311_OG_M1_M9_misf2 [endoplasmic reticulum] → 130 H+[endoplasmic reticulum] + 130 phosphate [endoplasmic reticulum] + 130 ADP [endoplasmic reticulum] + KLMA_10311_OG_M1_M9_misfolding_acc [endoplasmic reticulum] | several | - | - | -
KLMA 10342 ERAD misfold sec Kar2p complex | 10 H2O[endoplasmic reticulum] + 10 ATP [endoplasmic reticulum] + KLMA_10342 [endoplasmic reticulum] → 10 H+[endoplasmic reticulum] + 10 phosphate [endoplasmic reticulum] + 10 ADP [endoplasmic reticulum] + KLMA_10342_misf [endoplasmic reticulum] | several | - | - | -
KLMA 10342 cycle accumulation sec acc kar2p complex | 100 H2O[endoplasmic reticulum] + 100 ATP [endoplasmic reticulum] + KLMA_10342_misf2 [endoplasmic reticulum] → 100 H+[endoplasmic reticulum] + 100 phosphate [endoplasmic reticulum] + 100 ADP [endoplasmic reticulum] + KLMA_10342_misfolding_acc [endoplasmic reticulum] | several | - | - | -
KLMA_10342_COPII_TransM_ERGL1B_sec_Sec12p_Sar1p_Sec23p_Sec24p_Bet1p_Bos1p_complex Pre budding complex forming for soluble proteins | H2O[endoplasmic reticulum] + GTP [endoplasmic reticulum] + KLMA_10342 [endoplasmic reticulum] → H+[endoplasmic reticulum] + GDP [endoplasmic reticulum] + phosphate [endoplasmic reticulum] + KLMA_10342_COP_coated [endoplasmic reticulum] | several | - | - | -
KLMA_10342_COPII_common_ERGLA_Sec12p_Sar1p_Sec23p_Sec24p_Erv29p COPII formation | KLMA_10342_COP_coated [endoplasmic reticulum] → KLMA 10342 COP coated [cytoplasm] | several | - | - | -
KLMA_10342_COPII_common_ERGLA_Ypt1p_Uso1p_bug1p_Bet3p_Bet5p_Trs20p_Trs23p_Trs31p_Trs33p COPII fusion | H2O [cytoplasm] + GTP [cytoplasm] + KLMA 10342 COP coated [cytoplasm] → H+ [cytoplasm] + phosphate [cytoplasm] + GDP [cytoplasm] + KLMA_10342[Golgi] [Golgi] | several | - | - | -
KLMA_10350_M9_ER demanosylation_s_ERAD3A_sec_Mns1p_complex | 3 H2O[endoplasmic reticulum] + KLMA_10350_M9_misf_G1 [endoplasmic reticulum] → 3 D-mannose [endoplasmic reticulum] + KLMA_10350_M9_misf_G2 [endoplasmic reticulum] | several | - | - | -
KLMA_10350_M9_ERNG_FL_NG_Htm1p_Pdi1P complex ER demanosylation | 3 H2O[endoplasmic reticulum] + KLMA_10350_M9_misf_G2 [endoplasmic reticulum] → 3 D-mannose [endoplasmic reticulum] + KLMA_10350_M9_misf_G3 [endoplasmic reticulum] | several | - | - | -